One subsystem of Generated from BioCyc Pathway/Genome Database (Guilouf/Stage_IRISA), a genome-scale metabolic model of Bacillus subtilis subsp. subtilis str. 168: 3 reactions and 4 genes.

- UDP-N-acetyl-alpha-D-glucosamine + (S)-malate => H+ + malyl-N-acetyl-D-glucosamine + UDP in the CCO-CYTOSOL. RXN8J2-1, encoded by bshA.
- malyl-N-acetyl-D-glucosamine + H2O => malyl-D-glucosamine + acetate in the CCO-CYTOSOL. RXN8J2-2, encoded by (bshBB) or (bshBA).
- malyl-D-glucosamine + L-cysteine => bacillithiol + H2O in the CCO-CYTOSOL. RXN8J2-3, encoded by bshC.

Genes: bshC, bshBB, bshBA, bshA

Subsystem: bacillithiol biosynthesis